beta-Lactam resistance - Wolbachia endosymbiont of Diaphorina citri
KEGG pathway wenc01501
Organism: Wolbachia endosymbiont of Diaphorina citri (Prokaryotes > Bacteria > Alphaproteobacteria > Wolbachia)
Genes are placed on KEGG's reference pathway by orthology. The organism may not use every step.
Only part of this genome's gene assignments is listed here.
Class: Human Diseases > Drug resistance: antimicrobial

[Interactions and regulation (reference wiring, genes placed by orthology)]
  beta-Lactam antibiotics inhibits FK497_04705 [mrdA].

[Genes]
  FK497_04705: penicillin-binding protein [K05515; EC 3.4.16.4]
